One subsystem of S23_minglc_871_04-11-2021 (andreas-wagner-uzh/community-assembly-2022), a genome-scale metabolic model of an organism or community that the file does not name: 3 reactions.
The model file names no subsystems; reactions are grouped by the subsystem or pathway that their identifiers have in BiGG, VMH, KEGG or MetaCyc, so a group may be only a fragment of its pathway.

- H2O + NAD + Saccharopine <-> NADH + L-Glutamate + H+ + Allysine in the cytosol. N6-(L-1,3-Dicarboxypropyl)-L-lysine:NAD+ oxidoreductase, no gene assigned.
- 2-Oxoglutarate + N6-Acetyl-L-lysine <-> L-Glutamate + 2-Oxo-6-acetamidocaproate in the cytosol. N6-Acetyl-L-lysine:2-oxoglutarate aminotransferase, no gene assigned.
- NADH + H+ + delta1-Piperideine-2-carboxylate -> NAD + L-Pipecolate in the cytosol. L-Pipecolate:NAD+ 2-oxidoreductase, no gene assigned.

Subsystem: Lysine degradation